# Triacylglycerol Degradation TG(18:1(9Z)/20:1(11Z)/20:0) (SMP0012859, PW013722)

Organism: Arabidopsis thaliana
Category: Metabolic

## Description
In higher plants, the primary seed storage reserve is triacylglycerol rather than carbohydrates. Thus, triacylglycerol degradation is an important pathway from which plants obtain energy for growth. First, triacylglycerol lipase, an enzyme localized to the oil body (storage vacuole) membrane, catalyzes the conversion of a triglyceride into a 1,2-diglyceride. Second, the predicted enzyme diglyceride lipase (coloured orange in the image) is theorized to catalyze the conversion of a 1,2-diglyceride iinto a 2-acylglycerol. Third, a 2-acylglycerol is spontaneously converted into a 1-monoglyceride. Fourth, acylhydrolase catalyzes the conversion of a 1-monoglyceride into glycerol. Fifth, glycerol kinase catalyzes the conversion of glycerol into glycerol 3-phosphate. Sixth, glycerol-3-phosphate dehydrogenase (coloured dark green in the image), localized to the mitochondrial inner membrane, catalyzes the conversion of glycerol 3-phosphate into glycerone phosphate.

## Proteins
glycerol kinase (NHO1, Q9M8L4); acylhydrolase (DSEL, O49523); glycerol 3-phosphate transporter (?, Z0Z000); glycerol-3-phosphate dehydrogenase (SDP6, Q9SS48); diglyceride lipase (?, Z0Z000); triacylglycerol lipase (SDP1, Q9LZA6)

## Metabolites
11Z-Eicosenoic acid; Adenosine diphosphate; Adenosine triphosphate; Arachidic acid; DG(18:1(9Z)/20:1(11Z)/0:0); Glycerol; Glycerol 3-phosphate; Glycerone phosphate; Hydrogen Ion; MG(0:0/20:1(11Z)/0:0); MG(20:1(11Z)/0:0/0:0); Oleic acid; TG(18:1(9Z)/20:1(11Z)/20:0); Water; an electron-transfer quinone; electron-transfer quinol

## Steps
1. Water + TG(18:1(9Z)/20:1(11Z)/20:0) => Arachidic acid + Hydrogen Ion + DG(18:1(9Z)/20:1(11Z)/0:0); catalysed by triacylglycerol lipase (SDP1); EC 3.1.1.3
2. Water + DG(18:1(9Z)/20:1(11Z)/0:0) => Oleic acid + Hydrogen Ion + MG(0:0/20:1(11Z)/0:0); catalysed by diglyceride lipase (?); EC 3.1.1.34/3.1.1.79
3. MG(0:0/20:1(11Z)/0:0) => MG(20:1(11Z)/0:0/0:0); spontaneous
4. Water + MG(20:1(11Z)/0:0/0:0) => Glycerol + Hydrogen Ion + 11Z-Eicosenoic acid; catalysed by acylhydrolase (DSEL); EC 3.1.1.23
5. Glycerol + Adenosine triphosphate <=> Adenosine diphosphate + Hydrogen Ion + Glycerol 3-phosphate; catalysed by glycerol kinase (NHO1); EC 2.7.1.30
6. Transport: Glycerol 3-phosphate [Cytosol] => Glycerol 3-phosphate [Mitochondrial Inner Membrane]; transporter: glycerol 3-phosphate transporter (?)
7. Glycerol 3-phosphate + an electron-transfer quinone => Glycerone phosphate + electron-transfer quinol; catalysed by glycerol-3-phosphate dehydrogenase (SDP6); EC 1.1.5.3

## Linked pathways
diacylglycerol and triacylglycerol biosynthesis via TG(18:1(9Z)/20:1(11Z)/20:0)

## References
PMID 22303259, PMID 21477884, PMID 14756771, PMID 12586344